Transport, solvent extrusion in an organism or community that the file does not name
Subsystem of P3_H5 (Mvgnu/glyclact), a genome-scale metabolic model of an organism or community that the file does not name. It holds 15 reactions and 11 genes.
The model file names no subsystems; reactions are grouped by the subsystem or pathway that their identifiers have in BiGG, VMH, KEGG or MetaCyc, so a group may be only a fragment of its pathway.

1. Ampicilin  transport out via proton antiport TtgABC system  periplasmexternal (APCt6)
   Ampicillin [periplasm] + H+ [periplasm] => Ampicillin [extracellular space] + H+ [cytosol]
   Genes: (GLKHGKOO_00086 and GLKHGKOO_00087 and GLKHGKOO_00088) or (GLKHGKOO_02942 and GLKHGKOO_02943 and GLKHGKOO_02944)

2. Chloramphenicol extrusion (CMt2ex)
   Chloramphenicol [cytosol] + H+ [periplasm] => Chloramphenicol [extracellular space] + H+ [cytosol]
   Genes: (GLKHGKOO_00086 and GLKHGKOO_00087 and GLKHGKOO_00088) or (GLKHGKOO_02942 and GLKHGKOO_02943 and GLKHGKOO_02944)

3. Formaldehyde extrusion pump (FALDep)
   Formaldehyde [cytosol] + H+ [periplasm] => Formaldehyde [extracellular space] + H+ [cytosol]
   Genes: GLKHGKOO_01049 and GLKHGKOO_02329 and GLKHGKOO_02330

4. Formaldehyde extrusion  pp (FALDtpp2)
   Formaldehyde [cytosol] + H+ [periplasm] => Formaldehyde [periplasm] + H+ [cytosol]
   Genes: GLKHGKOO_01869

5. Indole transport out via proton antiport  cytosolexternal (INDOLEt5)
   H+ [periplasm] + Indole [cytosol] => H+ [cytosol] + Indole [extracellular space]
   Genes: (GLKHGKOO_00086 and GLKHGKOO_00087 and GLKHGKOO_00088) or (GLKHGKOO_02942 and GLKHGKOO_02943 and GLKHGKOO_02944)

6. Indole transport out via proton antiport  periplasmexternal (INDOLEt6)
   H+ [periplasm] + Indole [periplasm] => H+ [cytosol] + Indole [extracellular space]
   Genes: (GLKHGKOO_00086 and GLKHGKOO_00087 and GLKHGKOO_00088) or (GLKHGKOO_02942 and GLKHGKOO_02943 and GLKHGKOO_02944)

7. M xylene  transport out via proton antiport  cytosolexternal (MXYLt5)
   H+ [periplasm] + M-Xylene [cytosol] => H+ [cytosol] + M-Xylene [extracellular space]
   Genes: (GLKHGKOO_00086 and GLKHGKOO_00087 and GLKHGKOO_00088) or (GLKHGKOO_02942 and GLKHGKOO_02943 and GLKHGKOO_02944)

8. M xylene transport out via proton antiport  periplasmexternal (MXYLt6)
   H+ [periplasm] + M-Xylene [periplasm] => H+ [cytosol] + M-Xylene [extracellular space]
   Genes: (GLKHGKOO_00086 and GLKHGKOO_00087 and GLKHGKOO_00088) or (GLKHGKOO_02942 and GLKHGKOO_02943 and GLKHGKOO_02944)

9. P xylene  transport out via proton antiport  cytosolexternal (PXYLt5)
   H+ [periplasm] + P-methyltoluene [cytosol] => H+ [cytosol] + P-methyltoluene [extracellular space]
   Genes: (GLKHGKOO_00086 and GLKHGKOO_00087 and GLKHGKOO_00088) or (GLKHGKOO_02942 and GLKHGKOO_02943 and GLKHGKOO_02944)

10. P xylene transport out via proton antiport  periplasmexternal (PXYLt6)
   H+ [periplasm] + P-methyltoluene [periplasm] => H+ [cytosol] + P-methyltoluene [extracellular space]
   Genes: (GLKHGKOO_00086 and GLKHGKOO_00087 and GLKHGKOO_00088) or (GLKHGKOO_02942 and GLKHGKOO_02943 and GLKHGKOO_02944)

11. Toluene  transport out via proton antiport  cytosolexternal (TOLt5)
   H+ [periplasm] + Toluene [cytosol] => H+ [cytosol] + Toluene [extracellular space]
   Genes: (GLKHGKOO_00086 and GLKHGKOO_00087 and GLKHGKOO_00088) or (GLKHGKOO_02942 and GLKHGKOO_02943 and GLKHGKOO_02944)

12. Toluene  transport out via proton antiport  cytosolperiplasm (TOLt7)
   H+ [periplasm] + Toluene [cytosol] => H+ [cytosol] + Toluene [periplasm]
   Genes: GLKHGKOO_01573

13. Toluene transport out via proton antiport  periplasmexternal (TOLt6)
   H+ [periplasm] + Toluene [periplasm] => H+ [cytosol] + Toluene [extracellular space]
   Genes: (GLKHGKOO_00086 and GLKHGKOO_00087 and GLKHGKOO_00088) or (GLKHGKOO_02942 and GLKHGKOO_02943 and GLKHGKOO_02944)

14. Tetracycline transport via TtgABC  system (TTRCYCt5)
   H+ [periplasm] + Tetracycline [cytosol] => H+ [cytosol] + Tetracycline [extracellular space]
   Genes: (GLKHGKOO_00086 and GLKHGKOO_00087 and GLKHGKOO_00088) or (GLKHGKOO_02942 and GLKHGKOO_02943 and GLKHGKOO_02944)

15. Tetracycline Efflux  MSF (TTRCYCt7pp)
   H+ [periplasm] + Tetracycline [cytosol] => H+ [cytosol] + Tetracycline [periplasm]
   Genes: GLKHGKOO_01573

Genes: GLKHGKOO_00086, GLKHGKOO_00087, GLKHGKOO_00088, GLKHGKOO_02942, GLKHGKOO_02943, GLKHGKOO_02944, GLKHGKOO_01049, GLKHGKOO_02329, GLKHGKOO_02330, GLKHGKOO_01869, GLKHGKOO_01573